Reactions with no subsystem in an organism or community that the file does not name (part 81 of 85)
Subsystem of model_EMatrix_LB_no_low (opencobra/cobratoolbox), a genome-scale metabolic model of an organism or community that the file does not name. It holds 12155 reactions.

11292. b3317_CONV2
   b3317_mRNA_2 -> b3317_mRNA_1

11293. tl_term_b3317_16_rib_RF2_1
   16 RF2_mono + 16 RF3_mono.GDP + 16 Rrf_mono + rib_70_elo2_b3317_16_cplx <-> tl_term_b3317_16_rib_cplx2

11294. tl_term_b3317_16_rib_RF2_2
   16 GTP C10H12N5O14P3 + 32 H2O + tl_term_b3317_16_rib_cplx2 -> 16 EF-G.GDP + 16 EF-Tu.GDP + 16 RF2_mono_inact + 16 RF3_mono.GDP_inact + 16 Rrf_mono_inact + 16 b3317 [aa] + b3317_mRNA_2 + 16 GDP C10H12N5O11P2 + 48 H+ + 16 lys1_tRNA + 48 Phosphate + 16 rib_70

11295. tl_term_b3317_1_rib1
   RF1_mono + RF3_mono.GDP + Rrf_mono + rib_70_elo2_b3317_1_cplx <-> tl_term_b3317_1_rib_cplx

11296. tl_term_b3317_1_rib2
   GTP C10H12N5O14P3 + 2 H2O + tl_term_b3317_1_rib_cplx -> EF-G.GDP + EF-Tu.GDP + RF1_mono_inact + RF3_mono.GDP_inact + Rrf_mono_inact + b3317 [aa] + b3317_mRNA_2 + GDP C10H12N5O11P2 + 3 H+ + lys1_tRNA + 3 Phosphate + rib_70

11297. tl_term_b3317_1_rib_RF2_1
   RF2_mono + RF3_mono.GDP + Rrf_mono + rib_70_elo2_b3317_1_cplx <-> tl_term_b3317_1_rib_cplx2

11298. tl_term_b3317_1_rib_RF2_2
   GTP C10H12N5O14P3 + 2 H2O + tl_term_b3317_1_rib_cplx2 -> EF-G.GDP + EF-Tu.GDP + RF2_mono_inact + RF3_mono.GDP_inact + Rrf_mono_inact + b3317 [aa] + b3317_mRNA_2 + GDP C10H12N5O11P2 + 3 H+ + lys1_tRNA + 3 Phosphate + rib_70

11299. tl_term_b3317_8_rib1
   8 RF1_mono + 8 RF3_mono.GDP + 8 Rrf_mono + rib_70_elo2_b3317_8_cplx <-> tl_term_b3317_8_rib_cplx

11300. tl_term_b3317_8_rib2
   8 GTP C10H12N5O14P3 + 16 H2O + tl_term_b3317_8_rib_cplx -> 8 EF-G.GDP + 8 EF-Tu.GDP + 8 RF1_mono_inact + 8 RF3_mono.GDP_inact + 8 Rrf_mono_inact + 8 b3317 [aa] + b3317_mRNA_2 + 8 GDP C10H12N5O11P2 + 24 H+ + 8 lys1_tRNA + 24 Phosphate + 8 rib_70

11301. tl_term_b3317_8_rib_RF2_1
   8 RF2_mono + 8 RF3_mono.GDP + 8 Rrf_mono + rib_70_elo2_b3317_8_cplx <-> tl_term_b3317_8_rib_cplx2

11302. tl_term_b3317_8_rib_RF2_2
   8 GTP C10H12N5O14P3 + 16 H2O + tl_term_b3317_8_rib_cplx2 -> 8 EF-G.GDP + 8 EF-Tu.GDP + 8 RF2_mono_inact + 8 RF3_mono.GDP_inact + 8 Rrf_mono_inact + 8 b3317 [aa] + b3317_mRNA_2 + 8 GDP C10H12N5O11P2 + 24 H+ + 8 lys1_tRNA + 24 Phosphate + 8 rib_70

11303. tl_term_b3318_1_rib1
   RF1_mono + RF3_mono.GDP + Rrf_mono + rib_70_elo2_b3318_1_cplx <-> tl_term_b3318_1_rib_cplx

11304. tl_term_b3318_1_rib2
   GTP C10H12N5O14P3 + 2 H2O + tl_term_b3318_1_rib_cplx -> EF-G.GDP + EF-Tu.GDP + RF1_mono_inact + RF3_mono.GDP_inact + Rrf_mono_inact + b3318 [aa] + b3318_mRNA_2 + GDP C10H12N5O11P2 + glu1_tRNA + 3 H+ + 3 Phosphate + rib_70

11305. b3318_CONV2
   b3318_mRNA_2 -> b3318_mRNA_1

11306. tl_term_b3318_1_rib_RF2_1
   RF2_mono + RF3_mono.GDP + Rrf_mono + rib_70_elo2_b3318_1_cplx <-> tl_term_b3318_1_rib_cplx2

11307. tl_term_b3318_1_rib_RF2_2
   GTP C10H12N5O14P3 + 2 H2O + tl_term_b3318_1_rib_cplx2 -> EF-G.GDP + EF-Tu.GDP + RF2_mono_inact + RF3_mono.GDP_inact + Rrf_mono_inact + b3318 [aa] + b3318_mRNA_2 + GDP C10H12N5O11P2 + glu1_tRNA + 3 H+ + 3 Phosphate + rib_70

11308. tl_term_b3318_2_rib1
   2 RF1_mono + 2 RF3_mono.GDP + 2 Rrf_mono + rib_70_elo2_b3318_2_cplx <-> tl_term_b3318_2_rib_cplx

11309. tl_term_b3318_2_rib2
   2 GTP C10H12N5O14P3 + 4 H2O + tl_term_b3318_2_rib_cplx -> 2 EF-G.GDP + 2 EF-Tu.GDP + 2 RF1_mono_inact + 2 RF3_mono.GDP_inact + 2 Rrf_mono_inact + 2 b3318 [aa] + b3318_mRNA_2 + 2 GDP C10H12N5O11P2 + 2 glu1_tRNA + 6 H+ + 6 Phosphate + 2 rib_70

11310. tl_term_b3318_2_rib_RF2_1
   2 RF2_mono + 2 RF3_mono.GDP + 2 Rrf_mono + rib_70_elo2_b3318_2_cplx <-> tl_term_b3318_2_rib_cplx2

11311. tl_term_b3318_2_rib_RF2_2
   2 GTP C10H12N5O14P3 + 4 H2O + tl_term_b3318_2_rib_cplx2 -> 2 EF-G.GDP + 2 EF-Tu.GDP + 2 RF2_mono_inact + 2 RF3_mono.GDP_inact + 2 Rrf_mono_inact + 2 b3318 [aa] + b3318_mRNA_2 + 2 GDP C10H12N5O11P2 + 2 glu1_tRNA + 6 H+ + 6 Phosphate + 2 rib_70

11312. tl_term_b3318_5_rib1
   5 RF1_mono + 5 RF3_mono.GDP + 5 Rrf_mono + rib_70_elo2_b3318_5_cplx <-> tl_term_b3318_5_rib_cplx

11313. tl_term_b3318_5_rib2
   5 GTP C10H12N5O14P3 + 10 H2O + tl_term_b3318_5_rib_cplx -> 5 EF-G.GDP + 5 EF-Tu.GDP + 5 RF1_mono_inact + 5 RF3_mono.GDP_inact + 5 Rrf_mono_inact + 5 b3318 [aa] + b3318_mRNA_2 + 5 GDP C10H12N5O11P2 + 5 glu1_tRNA + 15 H+ + 15 Phosphate + 5 rib_70

11314. tl_term_b3318_5_rib_RF2_1
   5 RF2_mono + 5 RF3_mono.GDP + 5 Rrf_mono + rib_70_elo2_b3318_5_cplx <-> tl_term_b3318_5_rib_cplx2

11315. tl_term_b3318_5_rib_RF2_2
   5 GTP C10H12N5O14P3 + 10 H2O + tl_term_b3318_5_rib_cplx2 -> 5 EF-G.GDP + 5 EF-Tu.GDP + 5 RF2_mono_inact + 5 RF3_mono.GDP_inact + 5 Rrf_mono_inact + 5 b3318 [aa] + b3318_mRNA_2 + 5 GDP C10H12N5O11P2 + 5 glu1_tRNA + 15 H+ + 15 Phosphate + 5 rib_70

11316. tl_term_b3319_11_rib1
   11 RF1_mono + 11 RF3_mono.GDP + 11 Rrf_mono + rib_70_elo2_b3319_11_cplx <-> tl_term_b3319_11_rib_cplx

11317. tl_term_b3319_11_rib2
   11 GTP C10H12N5O14P3 + 22 H2O + tl_term_b3319_11_rib_cplx -> 11 EF-G.GDP + 11 EF-Tu.GDP + 11 RF1_mono_inact + 11 RF3_mono.GDP_inact + 11 Rrf_mono_inact + 11 ala1_tRNA + 11 b3319 [aa] + b3319_mRNA_2 + 11 GDP C10H12N5O11P2 + 33 H+ + 33 Phosphate + 11 rib_70

11318. b3319_CONV2
   b3319_mRNA_2 -> b3319_mRNA_1

11319. tl_term_b3319_1_rib1
   RF1_mono + RF3_mono.GDP + Rrf_mono + rib_70_elo2_b3319_1_cplx <-> tl_term_b3319_1_rib_cplx

11320. tl_term_b3319_1_rib2
   GTP C10H12N5O14P3 + 2 H2O + tl_term_b3319_1_rib_cplx -> EF-G.GDP + EF-Tu.GDP + RF1_mono_inact + RF3_mono.GDP_inact + Rrf_mono_inact + ala1_tRNA + b3319 [aa] + b3319_mRNA_2 + GDP C10H12N5O11P2 + 3 H+ + 3 Phosphate + rib_70

11321. tl_term_b3319_5_rib1
   5 RF1_mono + 5 RF3_mono.GDP + 5 Rrf_mono + rib_70_elo2_b3319_5_cplx <-> tl_term_b3319_5_rib_cplx

11322. tl_term_b3319_5_rib2
   5 GTP C10H12N5O14P3 + 10 H2O + tl_term_b3319_5_rib_cplx -> 5 EF-G.GDP + 5 EF-Tu.GDP + 5 RF1_mono_inact + 5 RF3_mono.GDP_inact + 5 Rrf_mono_inact + 5 ala1_tRNA + 5 b3319 [aa] + b3319_mRNA_2 + 5 GDP C10H12N5O11P2 + 15 H+ + 15 Phosphate + 5 rib_70

11323. tl_term_b3320_12_rib1
   12 RF1_mono + 12 RF3_mono.GDP + 12 Rrf_mono + rib_70_elo2_b3320_12_cplx <-> tl_term_b3320_12_rib_cplx

11324. tl_term_b3320_12_rib2
   12 GTP C10H12N5O14P3 + 24 H2O + tl_term_b3320_12_rib_cplx -> 12 EF-G.GDP + 12 EF-Tu.GDP + 12 RF1_mono_inact + 12 RF3_mono.GDP_inact + 12 Rrf_mono_inact + 12 ala1_tRNA + 12 b3320 [aa] + b3320_mRNA_2 + 12 GDP C10H12N5O11P2 + 36 H+ + 36 Phosphate + 12 rib_70

11325. b3320_CONV2
   b3320_mRNA_2 -> b3320_mRNA_1

11326. tl_term_b3320_12_rib_RF2_1
   12 RF2_mono + 12 RF3_mono.GDP + 12 Rrf_mono + rib_70_elo2_b3320_12_cplx <-> tl_term_b3320_12_rib_cplx2

11327. tl_term_b3320_12_rib_RF2_2
   12 GTP C10H12N5O14P3 + 24 H2O + tl_term_b3320_12_rib_cplx2 -> 12 EF-G.GDP + 12 EF-Tu.GDP + 12 RF2_mono_inact + 12 RF3_mono.GDP_inact + 12 Rrf_mono_inact + 12 ala1_tRNA + 12 b3320 [aa] + b3320_mRNA_2 + 12 GDP C10H12N5O11P2 + 36 H+ + 36 Phosphate + 12 rib_70

11328. tl_term_b3320_1_rib1
   RF1_mono + RF3_mono.GDP + Rrf_mono + rib_70_elo2_b3320_1_cplx <-> tl_term_b3320_1_rib_cplx

11329. tl_term_b3320_1_rib2
   GTP C10H12N5O14P3 + 2 H2O + tl_term_b3320_1_rib_cplx -> EF-G.GDP + EF-Tu.GDP + RF1_mono_inact + RF3_mono.GDP_inact + Rrf_mono_inact + ala1_tRNA + b3320 [aa] + b3320_mRNA_2 + GDP C10H12N5O11P2 + 3 H+ + 3 Phosphate + rib_70

11330. tl_term_b3320_1_rib_RF2_1
   RF2_mono + RF3_mono.GDP + Rrf_mono + rib_70_elo2_b3320_1_cplx <-> tl_term_b3320_1_rib_cplx2

11331. tl_term_b3320_1_rib_RF2_2
   GTP C10H12N5O14P3 + 2 H2O + tl_term_b3320_1_rib_cplx2 -> EF-G.GDP + EF-Tu.GDP + RF2_mono_inact + RF3_mono.GDP_inact + Rrf_mono_inact + ala1_tRNA + b3320 [aa] + b3320_mRNA_2 + GDP C10H12N5O11P2 + 3 H+ + 3 Phosphate + rib_70

11332. tl_term_b3320_6_rib1
   6 RF1_mono + 6 RF3_mono.GDP + 6 Rrf_mono + rib_70_elo2_b3320_6_cplx <-> tl_term_b3320_6_rib_cplx

11333. tl_term_b3320_6_rib2
   6 GTP C10H12N5O14P3 + 12 H2O + tl_term_b3320_6_rib_cplx -> 6 EF-G.GDP + 6 EF-Tu.GDP + 6 RF1_mono_inact + 6 RF3_mono.GDP_inact + 6 Rrf_mono_inact + 6 ala1_tRNA + 6 b3320 [aa] + b3320_mRNA_2 + 6 GDP C10H12N5O11P2 + 18 H+ + 18 Phosphate + 6 rib_70

11334. tl_term_b3320_6_rib_RF2_1
   6 RF2_mono + 6 RF3_mono.GDP + 6 Rrf_mono + rib_70_elo2_b3320_6_cplx <-> tl_term_b3320_6_rib_cplx2

11335. tl_term_b3320_6_rib_RF2_2
   6 GTP C10H12N5O14P3 + 12 H2O + tl_term_b3320_6_rib_cplx2 -> 6 EF-G.GDP + 6 EF-Tu.GDP + 6 RF2_mono_inact + 6 RF3_mono.GDP_inact + 6 Rrf_mono_inact + 6 ala1_tRNA + 6 b3320 [aa] + b3320_mRNA_2 + 6 GDP C10H12N5O11P2 + 18 H+ + 18 Phosphate + 6 rib_70

11336. tl_term_b3321_1_rib1
   RF1_mono + RF3_mono.GDP + Rrf_mono + rib_70_elo2_b3321_1_cplx <-> tl_term_b3321_1_rib_cplx

11337. tl_term_b3321_1_rib2
   GTP C10H12N5O14P3 + 2 H2O + tl_term_b3321_1_rib_cplx -> EF-G.GDP + EF-Tu.GDP + RF1_mono_inact + RF3_mono.GDP_inact + Rrf_mono_inact + b3321 [aa] + b3321_mRNA_2 + GDP C10H12N5O11P2 + gly1_tRNA + 3 H+ + 3 Phosphate + rib_70

11338. b3321_CONV2
   b3321_mRNA_2 -> b3321_mRNA_1

11339. tl_term_b3321_1_rib_RF2_1
   RF2_mono + RF3_mono.GDP + Rrf_mono + rib_70_elo2_b3321_1_cplx <-> tl_term_b3321_1_rib_cplx2

11340. tl_term_b3321_1_rib_RF2_2
   GTP C10H12N5O14P3 + 2 H2O + tl_term_b3321_1_rib_cplx2 -> EF-G.GDP + EF-Tu.GDP + RF2_mono_inact + RF3_mono.GDP_inact + Rrf_mono_inact + b3321 [aa] + b3321_mRNA_2 + GDP C10H12N5O11P2 + gly1_tRNA + 3 H+ + 3 Phosphate + rib_70

11341. tl_term_b3321_3_rib1
   3 RF1_mono + 3 RF3_mono.GDP + 3 Rrf_mono + rib_70_elo2_b3321_3_cplx <-> tl_term_b3321_3_rib_cplx

11342. tl_term_b3321_3_rib2
   3 GTP C10H12N5O14P3 + 6 H2O + tl_term_b3321_3_rib_cplx -> 3 EF-G.GDP + 3 EF-Tu.GDP + 3 RF1_mono_inact + 3 RF3_mono.GDP_inact + 3 Rrf_mono_inact + 3 b3321 [aa] + b3321_mRNA_2 + 3 GDP C10H12N5O11P2 + 3 gly1_tRNA + 9 H+ + 9 Phosphate + 3 rib_70

11343. tl_term_b3321_3_rib_RF2_1
   3 RF2_mono + 3 RF3_mono.GDP + 3 Rrf_mono + rib_70_elo2_b3321_3_cplx <-> tl_term_b3321_3_rib_cplx2

11344. tl_term_b3321_3_rib_RF2_2
   3 GTP C10H12N5O14P3 + 6 H2O + tl_term_b3321_3_rib_cplx2 -> 3 EF-G.GDP + 3 EF-Tu.GDP + 3 RF2_mono_inact + 3 RF3_mono.GDP_inact + 3 Rrf_mono_inact + 3 b3321 [aa] + b3321_mRNA_2 + 3 GDP C10H12N5O11P2 + 3 gly1_tRNA + 9 H+ + 9 Phosphate + 3 rib_70

11345. tl_term_b3321_6_rib1
   6 RF1_mono + 6 RF3_mono.GDP + 6 Rrf_mono + rib_70_elo2_b3321_6_cplx <-> tl_term_b3321_6_rib_cplx

11346. tl_term_b3321_6_rib2
   6 GTP C10H12N5O14P3 + 12 H2O + tl_term_b3321_6_rib_cplx -> 6 EF-G.GDP + 6 EF-Tu.GDP + 6 RF1_mono_inact + 6 RF3_mono.GDP_inact + 6 Rrf_mono_inact + 6 b3321 [aa] + b3321_mRNA_2 + 6 GDP C10H12N5O11P2 + 6 gly1_tRNA + 18 H+ + 18 Phosphate + 6 rib_70

11347. tl_term_b3321_6_rib_RF2_1
   6 RF2_mono + 6 RF3_mono.GDP + 6 Rrf_mono + rib_70_elo2_b3321_6_cplx <-> tl_term_b3321_6_rib_cplx2

11348. tl_term_b3321_6_rib_RF2_2
   6 GTP C10H12N5O14P3 + 12 H2O + tl_term_b3321_6_rib_cplx2 -> 6 EF-G.GDP + 6 EF-Tu.GDP + 6 RF2_mono_inact + 6 RF3_mono.GDP_inact + 6 Rrf_mono_inact + 6 b3321 [aa] + b3321_mRNA_2 + 6 GDP C10H12N5O11P2 + 6 gly1_tRNA + 18 H+ + 18 Phosphate + 6 rib_70

11349. tl_term_b3339_11_rib1
   11 RF1_mono + 11 RF3_mono.GDP + 11 Rrf_mono + rib_70_elo2_b3339_11_cplx <-> tl_term_b3339_11_rib_cplx

11350. tl_term_b3339_11_rib2
   11 GTP C10H12N5O14P3 + 22 H2O + tl_term_b3339_11_rib_cplx -> 11 EF-G.GDP + 11 EF-Tu.GDP + 11 RF1_mono_inact + 11 RF3_mono.GDP_inact + 11 Rrf_mono_inact + 11 b3339 [aa] + b3339_mRNA_2 + 11 GDP C10H12N5O11P2 + 11 gly1_tRNA + 33 H+ + 33 Phosphate + 11 rib_70

11351. b3339_CONV2
   b3339_mRNA_2 -> b3339_mRNA_1

11352. tl_term_b3339_11_rib_RF2_1
   11 RF2_mono + 11 RF3_mono.GDP + 11 Rrf_mono + rib_70_elo2_b3339_11_cplx <-> tl_term_b3339_11_rib_cplx2

11353. tl_term_b3339_11_rib_RF2_2
   11 GTP C10H12N5O14P3 + 22 H2O + tl_term_b3339_11_rib_cplx2 -> 11 EF-G.GDP + 11 EF-Tu.GDP + 11 RF2_mono_inact + 11 RF3_mono.GDP_inact + 11 Rrf_mono_inact + 11 b3339 [aa] + b3339_mRNA_2 + 11 GDP C10H12N5O11P2 + 11 gly1_tRNA + 33 H+ + 33 Phosphate + 11 rib_70

11354. tl_term_b3339_1_rib1
   RF1_mono + RF3_mono.GDP + Rrf_mono + rib_70_elo2_b3339_1_cplx <-> tl_term_b3339_1_rib_cplx

11355. tl_term_b3339_1_rib2
   GTP C10H12N5O14P3 + 2 H2O + tl_term_b3339_1_rib_cplx -> EF-G.GDP + EF-Tu.GDP + RF1_mono_inact + RF3_mono.GDP_inact + Rrf_mono_inact + b3339 [aa] + b3339_mRNA_2 + GDP C10H12N5O11P2 + gly1_tRNA + 3 H+ + 3 Phosphate + rib_70

11356. tl_term_b3339_1_rib_RF2_1
   RF2_mono + RF3_mono.GDP + Rrf_mono + rib_70_elo2_b3339_1_cplx <-> tl_term_b3339_1_rib_cplx2

11357. tl_term_b3339_1_rib_RF2_2
   GTP C10H12N5O14P3 + 2 H2O + tl_term_b3339_1_rib_cplx2 -> EF-G.GDP + EF-Tu.GDP + RF2_mono_inact + RF3_mono.GDP_inact + Rrf_mono_inact + b3339 [aa] + b3339_mRNA_2 + GDP C10H12N5O11P2 + gly1_tRNA + 3 H+ + 3 Phosphate + rib_70

11358. tl_term_b3339_23_rib1
   23 RF1_mono + 23 RF3_mono.GDP + 23 Rrf_mono + rib_70_elo2_b3339_23_cplx <-> tl_term_b3339_23_rib_cplx

11359. tl_term_b3339_23_rib2
   23 GTP C10H12N5O14P3 + 46 H2O + tl_term_b3339_23_rib_cplx -> 23 EF-G.GDP + 23 EF-Tu.GDP + 23 RF1_mono_inact + 23 RF3_mono.GDP_inact + 23 Rrf_mono_inact + 23 b3339 [aa] + b3339_mRNA_2 + 23 GDP C10H12N5O11P2 + 23 gly1_tRNA + 69 H+ + 69 Phosphate + 23 rib_70

11360. tl_term_b3339_23_rib_RF2_1
   23 RF2_mono + 23 RF3_mono.GDP + 23 Rrf_mono + rib_70_elo2_b3339_23_cplx <-> tl_term_b3339_23_rib_cplx2

11361. tl_term_b3339_23_rib_RF2_2
   23 GTP C10H12N5O14P3 + 46 H2O + tl_term_b3339_23_rib_cplx2 -> 23 EF-G.GDP + 23 EF-Tu.GDP + 23 RF2_mono_inact + 23 RF3_mono.GDP_inact + 23 Rrf_mono_inact + 23 b3339 [aa] + b3339_mRNA_2 + 23 GDP C10H12N5O11P2 + 23 gly1_tRNA + 69 H+ + 69 Phosphate + 23 rib_70

11362. tl_term_b3340_1_rib1
   RF1_mono + RF3_mono.GDP + Rrf_mono + rib_70_elo2_b3340_1_cplx <-> tl_term_b3340_1_rib_cplx

11363. tl_term_b3340_1_rib2
   GTP C10H12N5O14P3 + 2 H2O + tl_term_b3340_1_rib_cplx -> EF-G.GDP + EF-Tu.GDP + RF1_mono_inact + RF3_mono.GDP_inact + Rrf_mono_inact + b3340 [aa] + b3340_mRNA_2 + GDP C10H12N5O11P2 + 3 H+ + lys1_tRNA + 3 Phosphate + rib_70

11364. b3340_CONV2
   b3340_mRNA_2 -> b3340_mRNA_1

11365. tl_term_b3340_1_rib_RF2_1
   RF2_mono + RF3_mono.GDP + Rrf_mono + rib_70_elo2_b3340_1_cplx <-> tl_term_b3340_1_rib_cplx2

11366. tl_term_b3340_1_rib_RF2_2
   GTP C10H12N5O14P3 + 2 H2O + tl_term_b3340_1_rib_cplx2 -> EF-G.GDP + EF-Tu.GDP + RF2_mono_inact + RF3_mono.GDP_inact + Rrf_mono_inact + b3340 [aa] + b3340_mRNA_2 + GDP C10H12N5O11P2 + 3 H+ + lys1_tRNA + 3 Phosphate + rib_70

11367. tl_term_b3340_20_rib1
   20 RF1_mono + 20 RF3_mono.GDP + 20 Rrf_mono + rib_70_elo2_b3340_20_cplx <-> tl_term_b3340_20_rib_cplx

11368. tl_term_b3340_20_rib2
   20 GTP C10H12N5O14P3 + 40 H2O + tl_term_b3340_20_rib_cplx -> 20 EF-G.GDP + 20 EF-Tu.GDP + 20 RF1_mono_inact + 20 RF3_mono.GDP_inact + 20 Rrf_mono_inact + 20 b3340 [aa] + b3340_mRNA_2 + 20 GDP C10H12N5O11P2 + 60 H+ + 20 lys1_tRNA + 60 Phosphate + 20 rib_70

11369. tl_term_b3340_20_rib_RF2_1
   20 RF2_mono + 20 RF3_mono.GDP + 20 Rrf_mono + rib_70_elo2_b3340_20_cplx <-> tl_term_b3340_20_rib_cplx2

11370. tl_term_b3340_20_rib_RF2_2
   20 GTP C10H12N5O14P3 + 40 H2O + tl_term_b3340_20_rib_cplx2 -> 20 EF-G.GDP + 20 EF-Tu.GDP + 20 RF2_mono_inact + 20 RF3_mono.GDP_inact + 20 Rrf_mono_inact + 20 b3340 [aa] + b3340_mRNA_2 + 20 GDP C10H12N5O11P2 + 60 H+ + 20 lys1_tRNA + 60 Phosphate + 20 rib_70

11371. tl_term_b3340_41_rib1
   41 RF1_mono + 41 RF3_mono.GDP + 41 Rrf_mono + rib_70_elo2_b3340_41_cplx <-> tl_term_b3340_41_rib_cplx

11372. tl_term_b3340_41_rib2
   41 GTP C10H12N5O14P3 + 82 H2O + tl_term_b3340_41_rib_cplx -> 41 EF-G.GDP + 41 EF-Tu.GDP + 41 RF1_mono_inact + 41 RF3_mono.GDP_inact + 41 Rrf_mono_inact + 41 b3340 [aa] + b3340_mRNA_2 + 41 GDP C10H12N5O11P2 + 123 H+ + 41 lys1_tRNA + 123 Phosphate + 41 rib_70

11373. tl_term_b3340_41_rib_RF2_1
   41 RF2_mono + 41 RF3_mono.GDP + 41 Rrf_mono + rib_70_elo2_b3340_41_cplx <-> tl_term_b3340_41_rib_cplx2

11374. tl_term_b3340_41_rib_RF2_2
   41 GTP C10H12N5O14P3 + 82 H2O + tl_term_b3340_41_rib_cplx2 -> 41 EF-G.GDP + 41 EF-Tu.GDP + 41 RF2_mono_inact + 41 RF3_mono.GDP_inact + 41 Rrf_mono_inact + 41 b3340 [aa] + b3340_mRNA_2 + 41 GDP C10H12N5O11P2 + 123 H+ + 41 lys1_tRNA + 123 Phosphate + 41 rib_70

11375. tl_term_b3341_10_rib1
   10 RF1_mono + 10 RF3_mono.GDP + 10 Rrf_mono + rib_70_elo2_b3341_10_cplx <-> tl_term_b3341_10_rib_cplx

11376. tl_term_b3341_10_rib2
   10 GTP C10H12N5O14P3 + 20 H2O + tl_term_b3341_10_rib_cplx -> 10 EF-G.GDP + 10 EF-Tu.GDP + 10 RF1_mono_inact + 10 RF3_mono.GDP_inact + 10 Rrf_mono_inact + 10 asn1_tRNA + 10 b3341 [aa] + b3341_mRNA_2 + 10 GDP C10H12N5O11P2 + 30 H+ + 30 Phosphate + 10 rib_70

11377. b3341_CONV2
   b3341_mRNA_2 -> b3341_mRNA_1

11378. tl_term_b3341_1_rib1
   RF1_mono + RF3_mono.GDP + Rrf_mono + rib_70_elo2_b3341_1_cplx <-> tl_term_b3341_1_rib_cplx

11379. tl_term_b3341_1_rib2
   GTP C10H12N5O14P3 + 2 H2O + tl_term_b3341_1_rib_cplx -> EF-G.GDP + EF-Tu.GDP + RF1_mono_inact + RF3_mono.GDP_inact + Rrf_mono_inact + asn1_tRNA + b3341 [aa] + b3341_mRNA_2 + GDP C10H12N5O11P2 + 3 H+ + 3 Phosphate + rib_70

11380. tl_term_b3341_5_rib1
   5 RF1_mono + 5 RF3_mono.GDP + 5 Rrf_mono + rib_70_elo2_b3341_5_cplx <-> tl_term_b3341_5_rib_cplx

11381. tl_term_b3341_5_rib2
   5 GTP C10H12N5O14P3 + 10 H2O + tl_term_b3341_5_rib_cplx -> 5 EF-G.GDP + 5 EF-Tu.GDP + 5 RF1_mono_inact + 5 RF3_mono.GDP_inact + 5 Rrf_mono_inact + 5 asn1_tRNA + 5 b3341 [aa] + b3341_mRNA_2 + 5 GDP C10H12N5O11P2 + 15 H+ + 15 Phosphate + 5 rib_70

11382. tl_term_b3342_1_rib1
   RF1_mono + RF3_mono.GDP + Rrf_mono + rib_70_elo2_b3342_1_cplx <-> tl_term_b3342_1_rib_cplx

11383. tl_term_b3342_1_rib2
   GTP C10H12N5O14P3 + 2 H2O + tl_term_b3342_1_rib_cplx -> EF-G.GDP + EF-Tu.GDP + RF1_mono_inact + RF3_mono.GDP_inact + Rrf_mono_inact + ala1_tRNA + b3342 [aa] + b3342_mRNA_2 + GDP C10H12N5O11P2 + 3 H+ + 3 Phosphate + rib_70

11384. b3342_CONV2
   b3342_mRNA_2 -> b3342_mRNA_1

11385. tl_term_b3342_1_rib_RF2_1
   RF2_mono + RF3_mono.GDP + Rrf_mono + rib_70_elo2_b3342_1_cplx <-> tl_term_b3342_1_rib_cplx2

11386. tl_term_b3342_1_rib_RF2_2
   GTP C10H12N5O14P3 + 2 H2O + tl_term_b3342_1_rib_cplx2 -> EF-G.GDP + EF-Tu.GDP + RF2_mono_inact + RF3_mono.GDP_inact + Rrf_mono_inact + ala1_tRNA + b3342 [aa] + b3342_mRNA_2 + GDP C10H12N5O11P2 + 3 H+ + 3 Phosphate + rib_70

11387. tl_term_b3342_3_rib1
   3 RF1_mono + 3 RF3_mono.GDP + 3 Rrf_mono + rib_70_elo2_b3342_3_cplx <-> tl_term_b3342_3_rib_cplx

11388. tl_term_b3342_3_rib2
   3 GTP C10H12N5O14P3 + 6 H2O + tl_term_b3342_3_rib_cplx -> 3 EF-G.GDP + 3 EF-Tu.GDP + 3 RF1_mono_inact + 3 RF3_mono.GDP_inact + 3 Rrf_mono_inact + 3 ala1_tRNA + 3 b3342 [aa] + b3342_mRNA_2 + 3 GDP C10H12N5O11P2 + 9 H+ + 9 Phosphate + 3 rib_70

11389. tl_term_b3342_3_rib_RF2_1
   3 RF2_mono + 3 RF3_mono.GDP + 3 Rrf_mono + rib_70_elo2_b3342_3_cplx <-> tl_term_b3342_3_rib_cplx2

11390. tl_term_b3342_3_rib_RF2_2
   3 GTP C10H12N5O14P3 + 6 H2O + tl_term_b3342_3_rib_cplx2 -> 3 EF-G.GDP + 3 EF-Tu.GDP + 3 RF2_mono_inact + 3 RF3_mono.GDP_inact + 3 Rrf_mono_inact + 3 ala1_tRNA + 3 b3342 [aa] + b3342_mRNA_2 + 3 GDP C10H12N5O11P2 + 9 H+ + 9 Phosphate + 3 rib_70

11391. tl_term_b3342_7_rib1
   7 RF1_mono + 7 RF3_mono.GDP + 7 Rrf_mono + rib_70_elo2_b3342_7_cplx <-> tl_term_b3342_7_rib_cplx

11392. tl_term_b3342_7_rib2
   7 GTP C10H12N5O14P3 + 14 H2O + tl_term_b3342_7_rib_cplx -> 7 EF-G.GDP + 7 EF-Tu.GDP + 7 RF1_mono_inact + 7 RF3_mono.GDP_inact + 7 Rrf_mono_inact + 7 ala1_tRNA + 7 b3342 [aa] + b3342_mRNA_2 + 7 GDP C10H12N5O11P2 + 21 H+ + 21 Phosphate + 7 rib_70

11393. tl_term_b3342_7_rib_RF2_1
   7 RF2_mono + 7 RF3_mono.GDP + 7 Rrf_mono + rib_70_elo2_b3342_7_cplx <-> tl_term_b3342_7_rib_cplx2

11394. tl_term_b3342_7_rib_RF2_2
   7 GTP C10H12N5O14P3 + 14 H2O + tl_term_b3342_7_rib_cplx2 -> 7 EF-G.GDP + 7 EF-Tu.GDP + 7 RF2_mono_inact + 7 RF3_mono.GDP_inact + 7 Rrf_mono_inact + 7 ala1_tRNA + 7 b3342 [aa] + b3342_mRNA_2 + 7 GDP C10H12N5O11P2 + 21 H+ + 21 Phosphate + 7 rib_70

11395. tl_term_b3343_1_rib1
   RF1_mono + RF3_mono.GDP + Rrf_mono + rib_70_elo2_b3343_1_cplx <-> tl_term_b3343_1_rib_cplx

11396. tl_term_b3343_1_rib2
   GTP C10H12N5O14P3 + 2 H2O + tl_term_b3343_1_rib_cplx -> EF-G.GDP + EF-Tu.GDP + RF1_mono_inact + RF3_mono.GDP_inact + Rrf_mono_inact + b3343 [aa] + b3343_mRNA_2 + GDP C10H12N5O11P2 + 3 H+ + 3 Phosphate + rib_70 + trpT_tRNA

11397. b3343_CONV2
   b3343_mRNA_2 -> b3343_mRNA_1

11398. tl_term_b3343_2_rib1
   2 RF1_mono + 2 RF3_mono.GDP + 2 Rrf_mono + rib_70_elo2_b3343_2_cplx <-> tl_term_b3343_2_rib_cplx

11399. tl_term_b3343_2_rib2
   2 GTP C10H12N5O14P3 + 4 H2O + tl_term_b3343_2_rib_cplx -> 2 EF-G.GDP + 2 EF-Tu.GDP + 2 RF1_mono_inact + 2 RF3_mono.GDP_inact + 2 Rrf_mono_inact + 2 b3343 [aa] + b3343_mRNA_2 + 2 GDP C10H12N5O11P2 + 6 H+ + 6 Phosphate + 2 rib_70 + 2 trpT_tRNA

11400. tl_term_b3343_5_rib1
   5 RF1_mono + 5 RF3_mono.GDP + 5 Rrf_mono + rib_70_elo2_b3343_5_cplx <-> tl_term_b3343_5_rib_cplx

11401. tl_term_b3343_5_rib2
   5 GTP C10H12N5O14P3 + 10 H2O + tl_term_b3343_5_rib_cplx -> 5 EF-G.GDP + 5 EF-Tu.GDP + 5 RF1_mono_inact + 5 RF3_mono.GDP_inact + 5 Rrf_mono_inact + 5 b3343 [aa] + b3343_mRNA_2 + 5 GDP C10H12N5O11P2 + 15 H+ + 15 Phosphate + 5 rib_70 + 5 trpT_tRNA

11402. tl_term_b3344_1_rib1
   RF1_mono + RF3_mono.GDP + Rrf_mono + rib_70_elo2_b3344_1_cplx <-> tl_term_b3344_1_rib_cplx

11403. tl_term_b3344_1_rib2
   GTP C10H12N5O14P3 + 2 H2O + tl_term_b3344_1_rib_cplx -> EF-G.GDP + EF-Tu.GDP + RF1_mono_inact + RF3_mono.GDP_inact + Rrf_mono_inact + b3344 [aa] + b3344_mRNA_2 + GDP C10H12N5O11P2 + 3 H+ + phe1_tRNA + 3 Phosphate + rib_70

11404. b3344_CONV2
   b3344_mRNA_2 -> b3344_mRNA_1

11405. tl_term_b3344_3_rib1
   3 RF1_mono + 3 RF3_mono.GDP + 3 Rrf_mono + rib_70_elo2_b3344_3_cplx <-> tl_term_b3344_3_rib_cplx

11406. tl_term_b3344_3_rib2
   3 GTP C10H12N5O14P3 + 6 H2O + tl_term_b3344_3_rib_cplx -> 3 EF-G.GDP + 3 EF-Tu.GDP + 3 RF1_mono_inact + 3 RF3_mono.GDP_inact + 3 Rrf_mono_inact + 3 b3344 [aa] + b3344_mRNA_2 + 3 GDP C10H12N5O11P2 + 9 H+ + 3 phe1_tRNA + 9 Phosphate + 3 rib_70

11407. tl_term_b3344_7_rib1
   7 RF1_mono + 7 RF3_mono.GDP + 7 Rrf_mono + rib_70_elo2_b3344_7_cplx <-> tl_term_b3344_7_rib_cplx

11408. tl_term_b3344_7_rib2
   7 GTP C10H12N5O14P3 + 14 H2O + tl_term_b3344_7_rib_cplx -> 7 EF-G.GDP + 7 EF-Tu.GDP + 7 RF1_mono_inact + 7 RF3_mono.GDP_inact + 7 Rrf_mono_inact + 7 b3344 [aa] + b3344_mRNA_2 + 7 GDP C10H12N5O11P2 + 21 H+ + 7 phe1_tRNA + 21 Phosphate + 7 rib_70

11409. tl_term_b3345_1_rib1
   RF1_mono + RF3_mono.GDP + Rrf_mono + rib_70_elo2_b3345_1_cplx <-> tl_term_b3345_1_rib_cplx

11410. tl_term_b3345_1_rib2
   GTP C10H12N5O14P3 + 2 H2O + tl_term_b3345_1_rib_cplx -> EF-G.GDP + EF-Tu.GDP + RF1_mono_inact + RF3_mono.GDP_inact + Rrf_mono_inact + b3345 [aa] + b3345_mRNA_2 + GDP C10H12N5O11P2 + 3 H+ + phe1_tRNA + 3 Phosphate + rib_70

11411. b3345_CONV2
   b3345_mRNA_2 -> b3345_mRNA_1

11412. tl_term_b3345_3_rib1
   3 RF1_mono + 3 RF3_mono.GDP + 3 Rrf_mono + rib_70_elo2_b3345_3_cplx <-> tl_term_b3345_3_rib_cplx

11413. tl_term_b3345_3_rib2
   3 GTP C10H12N5O14P3 + 6 H2O + tl_term_b3345_3_rib_cplx -> 3 EF-G.GDP + 3 EF-Tu.GDP + 3 RF1_mono_inact + 3 RF3_mono.GDP_inact + 3 Rrf_mono_inact + 3 b3345 [aa] + b3345_mRNA_2 + 3 GDP C10H12N5O11P2 + 9 H+ + 3 phe1_tRNA + 9 Phosphate + 3 rib_70

11414. tl_term_b3345_7_rib1
   7 RF1_mono + 7 RF3_mono.GDP + 7 Rrf_mono + rib_70_elo2_b3345_7_cplx <-> tl_term_b3345_7_rib_cplx

11415. tl_term_b3345_7_rib2
   7 GTP C10H12N5O14P3 + 14 H2O + tl_term_b3345_7_rib_cplx -> 7 EF-G.GDP + 7 EF-Tu.GDP + 7 RF1_mono_inact + 7 RF3_mono.GDP_inact + 7 Rrf_mono_inact + 7 b3345 [aa] + b3345_mRNA_2 + 7 GDP C10H12N5O11P2 + 21 H+ + 7 phe1_tRNA + 21 Phosphate + 7 rib_70

11416. tl_term_b3346_14_rib1
   14 RF1_mono + 14 RF3_mono.GDP + 14 Rrf_mono + rib_70_elo2_b3346_14_cplx <-> tl_term_b3346_14_rib_cplx

11417. tl_term_b3346_14_rib2
   14 GTP C10H12N5O14P3 + 28 H2O + tl_term_b3346_14_rib_cplx -> 14 EF-G.GDP + 14 EF-Tu.GDP + 14 RF1_mono_inact + 14 RF3_mono.GDP_inact + 14 Rrf_mono_inact + 14 b3346 [aa] + b3346_mRNA_2 + 14 GDP C10H12N5O11P2 + 42 H+ + 14 lys1_tRNA + 42 Phosphate + 14 rib_70

11418. b3346_CONV2
   b3346_mRNA_2 -> b3346_mRNA_1

11419. tl_term_b3346_14_rib_RF2_1
   14 RF2_mono + 14 RF3_mono.GDP + 14 Rrf_mono + rib_70_elo2_b3346_14_cplx <-> tl_term_b3346_14_rib_cplx2

11420. tl_term_b3346_14_rib_RF2_2
   14 GTP C10H12N5O14P3 + 28 H2O + tl_term_b3346_14_rib_cplx2 -> 14 EF-G.GDP + 14 EF-Tu.GDP + 14 RF2_mono_inact + 14 RF3_mono.GDP_inact + 14 Rrf_mono_inact + 14 b3346 [aa] + b3346_mRNA_2 + 14 GDP C10H12N5O11P2 + 42 H+ + 14 lys1_tRNA + 42 Phosphate + 14 rib_70

11421. tl_term_b3346_1_rib1
   RF1_mono + RF3_mono.GDP + Rrf_mono + rib_70_elo2_b3346_1_cplx <-> tl_term_b3346_1_rib_cplx

11422. tl_term_b3346_1_rib2
   GTP C10H12N5O14P3 + 2 H2O + tl_term_b3346_1_rib_cplx -> EF-G.GDP + EF-Tu.GDP + RF1_mono_inact + RF3_mono.GDP_inact + Rrf_mono_inact + b3346 [aa] + b3346_mRNA_2 + GDP C10H12N5O11P2 + 3 H+ + lys1_tRNA + 3 Phosphate + rib_70

11423. tl_term_b3346_1_rib_RF2_1
   RF2_mono + RF3_mono.GDP + Rrf_mono + rib_70_elo2_b3346_1_cplx <-> tl_term_b3346_1_rib_cplx2

11424. tl_term_b3346_1_rib_RF2_2
   GTP C10H12N5O14P3 + 2 H2O + tl_term_b3346_1_rib_cplx2 -> EF-G.GDP + EF-Tu.GDP + RF2_mono_inact + RF3_mono.GDP_inact + Rrf_mono_inact + b3346 [aa] + b3346_mRNA_2 + GDP C10H12N5O11P2 + 3 H+ + lys1_tRNA + 3 Phosphate + rib_70

11425. tl_term_b3346_7_rib1
   7 RF1_mono + 7 RF3_mono.GDP + 7 Rrf_mono + rib_70_elo2_b3346_7_cplx <-> tl_term_b3346_7_rib_cplx

11426. tl_term_b3346_7_rib2
   7 GTP C10H12N5O14P3 + 14 H2O + tl_term_b3346_7_rib_cplx -> 7 EF-G.GDP + 7 EF-Tu.GDP + 7 RF1_mono_inact + 7 RF3_mono.GDP_inact + 7 Rrf_mono_inact + 7 b3346 [aa] + b3346_mRNA_2 + 7 GDP C10H12N5O11P2 + 21 H+ + 7 lys1_tRNA + 21 Phosphate + 7 rib_70

11427. tl_term_b3346_7_rib_RF2_1
   7 RF2_mono + 7 RF3_mono.GDP + 7 Rrf_mono + rib_70_elo2_b3346_7_cplx <-> tl_term_b3346_7_rib_cplx2

11428. tl_term_b3346_7_rib_RF2_2
   7 GTP C10H12N5O14P3 + 14 H2O + tl_term_b3346_7_rib_cplx2 -> 7 EF-G.GDP + 7 EF-Tu.GDP + 7 RF2_mono_inact + 7 RF3_mono.GDP_inact + 7 Rrf_mono_inact + 7 b3346 [aa] + b3346_mRNA_2 + 7 GDP C10H12N5O11P2 + 21 H+ + 7 lys1_tRNA + 21 Phosphate + 7 rib_70

11429. tl_term_b3384_19_rib1
   19 RF1_mono + 19 RF3_mono.GDP + 19 Rrf_mono + rib_70_elo2_b3384_19_cplx <-> tl_term_b3384_19_rib_cplx

11430. tl_term_b3384_19_rib2
   19 GTP C10H12N5O14P3 + 38 H2O + tl_term_b3384_19_rib_cplx -> 19 EF-G.GDP + 19 EF-Tu.GDP + 19 RF1_mono_inact + 19 RF3_mono.GDP_inact + 19 Rrf_mono_inact + 19 b3384 [aa] + b3384_mRNA_2 + 19 GDP C10H12N5O11P2 + 57 H+ + 57 Phosphate + 19 pro1_tRNA + 19 rib_70

11431. b3384_CONV2
   b3384_mRNA_2 -> b3384_mRNA_1

11432. tl_term_b3384_19_rib_RF2_1
   19 RF2_mono + 19 RF3_mono.GDP + 19 Rrf_mono + rib_70_elo2_b3384_19_cplx <-> tl_term_b3384_19_rib_cplx2

11433. tl_term_b3384_19_rib_RF2_2
   19 GTP C10H12N5O14P3 + 38 H2O + tl_term_b3384_19_rib_cplx2 -> 19 EF-G.GDP + 19 EF-Tu.GDP + 19 RF2_mono_inact + 19 RF3_mono.GDP_inact + 19 Rrf_mono_inact + 19 b3384 [aa] + b3384_mRNA_2 + 19 GDP C10H12N5O11P2 + 57 H+ + 57 Phosphate + 19 pro1_tRNA + 19 rib_70

11434. tl_term_b3384_1_rib1
   RF1_mono + RF3_mono.GDP + Rrf_mono + rib_70_elo2_b3384_1_cplx <-> tl_term_b3384_1_rib_cplx

11435. tl_term_b3384_1_rib2
   GTP C10H12N5O14P3 + 2 H2O + tl_term_b3384_1_rib_cplx -> EF-G.GDP + EF-Tu.GDP + RF1_mono_inact + RF3_mono.GDP_inact + Rrf_mono_inact + b3384 [aa] + b3384_mRNA_2 + GDP C10H12N5O11P2 + 3 H+ + 3 Phosphate + pro1_tRNA + rib_70

11436. tl_term_b3384_1_rib_RF2_1
   RF2_mono + RF3_mono.GDP + Rrf_mono + rib_70_elo2_b3384_1_cplx <-> tl_term_b3384_1_rib_cplx2

11437. tl_term_b3384_1_rib_RF2_2
   GTP C10H12N5O14P3 + 2 H2O + tl_term_b3384_1_rib_cplx2 -> EF-G.GDP + EF-Tu.GDP + RF2_mono_inact + RF3_mono.GDP_inact + Rrf_mono_inact + b3384 [aa] + b3384_mRNA_2 + GDP C10H12N5O11P2 + 3 H+ + 3 Phosphate + pro1_tRNA + rib_70

11438. tl_term_b3384_9_rib1
   9 RF1_mono + 9 RF3_mono.GDP + 9 Rrf_mono + rib_70_elo2_b3384_9_cplx <-> tl_term_b3384_9_rib_cplx

11439. tl_term_b3384_9_rib2
   9 GTP C10H12N5O14P3 + 18 H2O + tl_term_b3384_9_rib_cplx -> 9 EF-G.GDP + 9 EF-Tu.GDP + 9 RF1_mono_inact + 9 RF3_mono.GDP_inact + 9 Rrf_mono_inact + 9 b3384 [aa] + b3384_mRNA_2 + 9 GDP C10H12N5O11P2 + 27 H+ + 27 Phosphate + 9 pro1_tRNA + 9 rib_70

11440. tl_term_b3384_9_rib_RF2_1
   9 RF2_mono + 9 RF3_mono.GDP + 9 Rrf_mono + rib_70_elo2_b3384_9_cplx <-> tl_term_b3384_9_rib_cplx2

11441. tl_term_b3384_9_rib_RF2_2
   9 GTP C10H12N5O14P3 + 18 H2O + tl_term_b3384_9_rib_cplx2 -> 9 EF-G.GDP + 9 EF-Tu.GDP + 9 RF2_mono_inact + 9 RF3_mono.GDP_inact + 9 Rrf_mono_inact + 9 b3384 [aa] + b3384_mRNA_2 + 9 GDP C10H12N5O11P2 + 27 H+ + 27 Phosphate + 9 pro1_tRNA + 9 rib_70

11442. tl_term_b3385_14_rib1
   14 RF1_mono + 14 RF3_mono.GDP + 14 Rrf_mono + rib_70_elo2_b3385_14_cplx <-> tl_term_b3385_14_rib_cplx

11443. tl_term_b3385_14_rib2
   14 GTP C10H12N5O14P3 + 28 H2O + tl_term_b3385_14_rib_cplx -> 14 EF-G.GDP + 14 EF-Tu.GDP + 14 RF1_mono_inact + 14 RF3_mono.GDP_inact + 14 Rrf_mono_inact + 14 asp1_tRNA + 14 b3385 [aa] + b3385_mRNA_2 + 14 GDP C10H12N5O11P2 + 42 H+ + 42 Phosphate + 14 rib_70

11444. b3385_CONV2
   b3385_mRNA_2 -> b3385_mRNA_1

11445. tl_term_b3385_14_rib_RF2_1
   14 RF2_mono + 14 RF3_mono.GDP + 14 Rrf_mono + rib_70_elo2_b3385_14_cplx <-> tl_term_b3385_14_rib_cplx2

11446. tl_term_b3385_14_rib_RF2_2
   14 GTP C10H12N5O14P3 + 28 H2O + tl_term_b3385_14_rib_cplx2 -> 14 EF-G.GDP + 14 EF-Tu.GDP + 14 RF2_mono_inact + 14 RF3_mono.GDP_inact + 14 Rrf_mono_inact + 14 asp1_tRNA + 14 b3385 [aa] + b3385_mRNA_2 + 14 GDP C10H12N5O11P2 + 42 H+ + 42 Phosphate + 14 rib_70

11447. tl_term_b3385_1_rib1
   RF1_mono + RF3_mono.GDP + Rrf_mono + rib_70_elo2_b3385_1_cplx <-> tl_term_b3385_1_rib_cplx

11448. tl_term_b3385_1_rib2
   GTP C10H12N5O14P3 + 2 H2O + tl_term_b3385_1_rib_cplx -> EF-G.GDP + EF-Tu.GDP + RF1_mono_inact + RF3_mono.GDP_inact + Rrf_mono_inact + asp1_tRNA + b3385 [aa] + b3385_mRNA_2 + GDP C10H12N5O11P2 + 3 H+ + 3 Phosphate + rib_70

11449. tl_term_b3385_1_rib_RF2_1
   RF2_mono + RF3_mono.GDP + Rrf_mono + rib_70_elo2_b3385_1_cplx <-> tl_term_b3385_1_rib_cplx2

11450. tl_term_b3385_1_rib_RF2_2
   GTP C10H12N5O14P3 + 2 H2O + tl_term_b3385_1_rib_cplx2 -> EF-G.GDP + EF-Tu.GDP + RF2_mono_inact + RF3_mono.GDP_inact + Rrf_mono_inact + asp1_tRNA + b3385 [aa] + b3385_mRNA_2 + GDP C10H12N5O11P2 + 3 H+ + 3 Phosphate + rib_70

11451. tl_term_b3385_7_rib1
   7 RF1_mono + 7 RF3_mono.GDP + 7 Rrf_mono + rib_70_elo2_b3385_7_cplx <-> tl_term_b3385_7_rib_cplx

11452. tl_term_b3385_7_rib2
   7 GTP C10H12N5O14P3 + 14 H2O + tl_term_b3385_7_rib_cplx -> 7 EF-G.GDP + 7 EF-Tu.GDP + 7 RF1_mono_inact + 7 RF3_mono.GDP_inact + 7 Rrf_mono_inact + 7 asp1_tRNA + 7 b3385 [aa] + b3385_mRNA_2 + 7 GDP C10H12N5O11P2 + 21 H+ + 21 Phosphate + 7 rib_70

11453. tl_term_b3385_7_rib_RF2_1
   7 RF2_mono + 7 RF3_mono.GDP + 7 Rrf_mono + rib_70_elo2_b3385_7_cplx <-> tl_term_b3385_7_rib_cplx2

11454. tl_term_b3385_7_rib_RF2_2
   7 GTP C10H12N5O14P3 + 14 H2O + tl_term_b3385_7_rib_cplx2 -> 7 EF-G.GDP + 7 EF-Tu.GDP + 7 RF2_mono_inact + 7 RF3_mono.GDP_inact + 7 Rrf_mono_inact + 7 asp1_tRNA + 7 b3385 [aa] + b3385_mRNA_2 + 7 GDP C10H12N5O11P2 + 21 H+ + 21 Phosphate + 7 rib_70

11455. tl_term_b3386_13_rib1
   13 RF1_mono + 13 RF3_mono.GDP + 13 Rrf_mono + rib_70_elo2_b3386_13_cplx <-> tl_term_b3386_13_rib_cplx

11456. tl_term_b3386_13_rib2
   13 GTP C10H12N5O14P3 + 26 H2O + tl_term_b3386_13_rib_cplx -> 13 EF-G.GDP + 13 EF-Tu.GDP + 13 RF1_mono_inact + 13 RF3_mono.GDP_inact + 13 Rrf_mono_inact + 13 b3386 [aa] + b3386_mRNA_2 + 13 GDP C10H12N5O11P2 + 13 glu1_tRNA + 39 H+ + 39 Phosphate + 13 rib_70

11457. b3386_CONV2
   b3386_mRNA_2 -> b3386_mRNA_1

11458. tl_term_b3386_13_rib_RF2_1
   13 RF2_mono + 13 RF3_mono.GDP + 13 Rrf_mono + rib_70_elo2_b3386_13_cplx <-> tl_term_b3386_13_rib_cplx2

11459. tl_term_b3386_13_rib_RF2_2
   13 GTP C10H12N5O14P3 + 26 H2O + tl_term_b3386_13_rib_cplx2 -> 13 EF-G.GDP + 13 EF-Tu.GDP + 13 RF2_mono_inact + 13 RF3_mono.GDP_inact + 13 Rrf_mono_inact + 13 b3386 [aa] + b3386_mRNA_2 + 13 GDP C10H12N5O11P2 + 13 glu1_tRNA + 39 H+ + 39 Phosphate + 13 rib_70

11460. tl_term_b3386_1_rib1
   RF1_mono + RF3_mono.GDP + Rrf_mono + rib_70_elo2_b3386_1_cplx <-> tl_term_b3386_1_rib_cplx

11461. tl_term_b3386_1_rib2
   GTP C10H12N5O14P3 + 2 H2O + tl_term_b3386_1_rib_cplx -> EF-G.GDP + EF-Tu.GDP + RF1_mono_inact + RF3_mono.GDP_inact + Rrf_mono_inact + b3386 [aa] + b3386_mRNA_2 + GDP C10H12N5O11P2 + glu1_tRNA + 3 H+ + 3 Phosphate + rib_70

11462. tl_term_b3386_1_rib_RF2_1
   RF2_mono + RF3_mono.GDP + Rrf_mono + rib_70_elo2_b3386_1_cplx <-> tl_term_b3386_1_rib_cplx2

11463. tl_term_b3386_1_rib_RF2_2
   GTP C10H12N5O14P3 + 2 H2O + tl_term_b3386_1_rib_cplx2 -> EF-G.GDP + EF-Tu.GDP + RF2_mono_inact + RF3_mono.GDP_inact + Rrf_mono_inact + b3386 [aa] + b3386_mRNA_2 + GDP C10H12N5O11P2 + glu1_tRNA + 3 H+ + 3 Phosphate + rib_70

11464. tl_term_b3386_6_rib1
   6 RF1_mono + 6 RF3_mono.GDP + 6 Rrf_mono + rib_70_elo2_b3386_6_cplx <-> tl_term_b3386_6_rib_cplx

11465. tl_term_b3386_6_rib2
   6 GTP C10H12N5O14P3 + 12 H2O + tl_term_b3386_6_rib_cplx -> 6 EF-G.GDP + 6 EF-Tu.GDP + 6 RF1_mono_inact + 6 RF3_mono.GDP_inact + 6 Rrf_mono_inact + 6 b3386 [aa] + b3386_mRNA_2 + 6 GDP C10H12N5O11P2 + 6 glu1_tRNA + 18 H+ + 18 Phosphate + 6 rib_70

11466. tl_term_b3386_6_rib_RF2_1
   6 RF2_mono + 6 RF3_mono.GDP + 6 Rrf_mono + rib_70_elo2_b3386_6_cplx <-> tl_term_b3386_6_rib_cplx2

11467. tl_term_b3386_6_rib_RF2_2
   6 GTP C10H12N5O14P3 + 12 H2O + tl_term_b3386_6_rib_cplx2 -> 6 EF-G.GDP + 6 EF-Tu.GDP + 6 RF2_mono_inact + 6 RF3_mono.GDP_inact + 6 Rrf_mono_inact + 6 b3386 [aa] + b3386_mRNA_2 + 6 GDP C10H12N5O11P2 + 6 glu1_tRNA + 18 H+ + 18 Phosphate + 6 rib_70

11468. tl_term_b3387_16_rib1
   16 RF1_mono + 16 RF3_mono.GDP + 16 Rrf_mono + rib_70_elo2_b3387_16_cplx <-> tl_term_b3387_16_rib_cplx

11469. tl_term_b3387_16_rib2
   16 GTP C10H12N5O14P3 + 32 H2O + tl_term_b3387_16_rib_cplx -> 16 EF-G.GDP + 16 EF-Tu.GDP + 16 RF1_mono_inact + 16 RF3_mono.GDP_inact + 16 Rrf_mono_inact + 16 b3387 [aa] + b3387_mRNA_2 + 16 GDP C10H12N5O11P2 + 48 H+ + 16 lys1_tRNA + 48 Phosphate + 16 rib_70

11470. b3387_CONV2
   b3387_mRNA_2 -> b3387_mRNA_1

11471. tl_term_b3387_16_rib_RF2_1
   16 RF2_mono + 16 RF3_mono.GDP + 16 Rrf_mono + rib_70_elo2_b3387_16_cplx <-> tl_term_b3387_16_rib_cplx2

11472. tl_term_b3387_16_rib_RF2_2
   16 GTP C10H12N5O14P3 + 32 H2O + tl_term_b3387_16_rib_cplx2 -> 16 EF-G.GDP + 16 EF-Tu.GDP + 16 RF2_mono_inact + 16 RF3_mono.GDP_inact + 16 Rrf_mono_inact + 16 b3387 [aa] + b3387_mRNA_2 + 16 GDP C10H12N5O11P2 + 48 H+ + 16 lys1_tRNA + 48 Phosphate + 16 rib_70

11473. tl_term_b3387_1_rib1
   RF1_mono + RF3_mono.GDP + Rrf_mono + rib_70_elo2_b3387_1_cplx <-> tl_term_b3387_1_rib_cplx

11474. tl_term_b3387_1_rib2
   GTP C10H12N5O14P3 + 2 H2O + tl_term_b3387_1_rib_cplx -> EF-G.GDP + EF-Tu.GDP + RF1_mono_inact + RF3_mono.GDP_inact + Rrf_mono_inact + b3387 [aa] + b3387_mRNA_2 + GDP C10H12N5O11P2 + 3 H+ + lys1_tRNA + 3 Phosphate + rib_70

11475. tl_term_b3387_1_rib_RF2_1
   RF2_mono + RF3_mono.GDP + Rrf_mono + rib_70_elo2_b3387_1_cplx <-> tl_term_b3387_1_rib_cplx2

11476. tl_term_b3387_1_rib_RF2_2
   GTP C10H12N5O14P3 + 2 H2O + tl_term_b3387_1_rib_cplx2 -> EF-G.GDP + EF-Tu.GDP + RF2_mono_inact + RF3_mono.GDP_inact + Rrf_mono_inact + b3387 [aa] + b3387_mRNA_2 + GDP C10H12N5O11P2 + 3 H+ + lys1_tRNA + 3 Phosphate + rib_70

11477. tl_term_b3387_8_rib1
   8 RF1_mono + 8 RF3_mono.GDP + 8 Rrf_mono + rib_70_elo2_b3387_8_cplx <-> tl_term_b3387_8_rib_cplx

11478. tl_term_b3387_8_rib2
   8 GTP C10H12N5O14P3 + 16 H2O + tl_term_b3387_8_rib_cplx -> 8 EF-G.GDP + 8 EF-Tu.GDP + 8 RF1_mono_inact + 8 RF3_mono.GDP_inact + 8 Rrf_mono_inact + 8 b3387 [aa] + b3387_mRNA_2 + 8 GDP C10H12N5O11P2 + 24 H+ + 8 lys1_tRNA + 24 Phosphate + 8 rib_70

11479. tl_term_b3387_8_rib_RF2_1
   8 RF2_mono + 8 RF3_mono.GDP + 8 Rrf_mono + rib_70_elo2_b3387_8_cplx <-> tl_term_b3387_8_rib_cplx2

11480. tl_term_b3387_8_rib_RF2_2
   8 GTP C10H12N5O14P3 + 16 H2O + tl_term_b3387_8_rib_cplx2 -> 8 EF-G.GDP + 8 EF-Tu.GDP + 8 RF2_mono_inact + 8 RF3_mono.GDP_inact + 8 Rrf_mono_inact + 8 b3387 [aa] + b3387_mRNA_2 + 8 GDP C10H12N5O11P2 + 24 H+ + 8 lys1_tRNA + 24 Phosphate + 8 rib_70

11481. tl_term_b3388_12_rib1
   12 RF1_mono + 12 RF3_mono.GDP + 12 Rrf_mono + rib_70_elo2_b3388_12_cplx <-> tl_term_b3388_12_rib_cplx

11482. tl_term_b3388_12_rib2
   12 GTP C10H12N5O14P3 + 24 H2O + tl_term_b3388_12_rib_cplx -> 12 EF-G.GDP + 12 EF-Tu.GDP + 12 RF1_mono_inact + 12 RF3_mono.GDP_inact + 12 Rrf_mono_inact + 12 b3388 [aa] + b3388_mRNA_2 + 12 GDP C10H12N5O11P2 + 36 H+ + 12 lys1_tRNA + 36 Phosphate + 12 rib_70

11483. b3388_CONV2
   b3388_mRNA_2 -> b3388_mRNA_1

11484. tl_term_b3388_12_rib_RF2_1
   12 RF2_mono + 12 RF3_mono.GDP + 12 Rrf_mono + rib_70_elo2_b3388_12_cplx <-> tl_term_b3388_12_rib_cplx2

11485. tl_term_b3388_12_rib_RF2_2
   12 GTP C10H12N5O14P3 + 24 H2O + tl_term_b3388_12_rib_cplx2 -> 12 EF-G.GDP + 12 EF-Tu.GDP + 12 RF2_mono_inact + 12 RF3_mono.GDP_inact + 12 Rrf_mono_inact + 12 b3388 [aa] + b3388_mRNA_2 + 12 GDP C10H12N5O11P2 + 36 H+ + 12 lys1_tRNA + 36 Phosphate + 12 rib_70

11486. tl_term_b3388_1_rib1
   RF1_mono + RF3_mono.GDP + Rrf_mono + rib_70_elo2_b3388_1_cplx <-> tl_term_b3388_1_rib_cplx

11487. tl_term_b3388_1_rib2
   GTP C10H12N5O14P3 + 2 H2O + tl_term_b3388_1_rib_cplx -> EF-G.GDP + EF-Tu.GDP + RF1_mono_inact + RF3_mono.GDP_inact + Rrf_mono_inact + b3388 [aa] + b3388_mRNA_2 + GDP C10H12N5O11P2 + 3 H+ + lys1_tRNA + 3 Phosphate + rib_70

11488. tl_term_b3388_1_rib_RF2_1
   RF2_mono + RF3_mono.GDP + Rrf_mono + rib_70_elo2_b3388_1_cplx <-> tl_term_b3388_1_rib_cplx2

11489. tl_term_b3388_1_rib_RF2_2
   GTP C10H12N5O14P3 + 2 H2O + tl_term_b3388_1_rib_cplx2 -> EF-G.GDP + EF-Tu.GDP + RF2_mono_inact + RF3_mono.GDP_inact + Rrf_mono_inact + b3388 [aa] + b3388_mRNA_2 + GDP C10H12N5O11P2 + 3 H+ + lys1_tRNA + 3 Phosphate + rib_70

11490. tl_term_b3388_25_rib1
   25 RF1_mono + 25 RF3_mono.GDP + 25 Rrf_mono + rib_70_elo2_b3388_25_cplx <-> tl_term_b3388_25_rib_cplx

11491. tl_term_b3388_25_rib2
   25 GTP C10H12N5O14P3 + 50 H2O + tl_term_b3388_25_rib_cplx -> 25 EF-G.GDP + 25 EF-Tu.GDP + 25 RF1_mono_inact + 25 RF3_mono.GDP_inact + 25 Rrf_mono_inact + 25 b3388 [aa] + b3388_mRNA_2 + 25 GDP C10H12N5O11P2 + 75 H+ + 25 lys1_tRNA + 75 Phosphate + 25 rib_70

11492. tl_term_b3388_25_rib_RF2_1
   25 RF2_mono + 25 RF3_mono.GDP + 25 Rrf_mono + rib_70_elo2_b3388_25_cplx <-> tl_term_b3388_25_rib_cplx2